Linum_usitatissimum_SEED_model (dengxiao01/model_contorl): molybdenum cofactor biosynthesis
Organism: Linum usitatissimum
3 reactions and 4 genes.
The model file names no subsystems; reactions are grouped by the subsystem or pathway that their identifiers have in BiGG, VMH, KEGG or MetaCyc, so a group may be only a fragment of its pathway.

1. IscS, EC 2.8.1.7
   L-Cysteine + -Cys- ⇌ L-Alanine + 3-disulfanylalanine residue  (cytosol_0)
   Genes: Lus10019252 or Lus10011572 or Lus10011590

2. IscS, EC 2.8.1.7
   L-Cysteine + -Cys- ⇌ L-Alanine + 3-disulfanylalanine residue  (stroma_0)
   Genes: Lus10031670

3. IscS, EC 2.8.1.7
   L-Cysteine + -Cys- ⇌ L-Alanine + 3-disulfanylalanine residue  (mitochondria_0)
   Genes: Lus10019252 or Lus10011572 or Lus10011590